# Novobiocin biosynthesis - Bifidobacterium longum subsp. longum JCM 1217
KEGG pathway blm00401
Organism: Bifidobacterium longum subsp. longum JCM 1217 (Prokaryotes > Bacteria > Actinomycetota > Bifidobacterium)
The steps and any description are KEGG's general ones. This genome's genes are matched to them by orthology.
Class: Metabolism > Biosynthesis of other secondary metabolites

Reactions
* L-Tyrosine <=> 3-(4-Hydroxyphenyl)pyruvate. L-Tyrosine + 2-Oxoglutarate <=> 3-(4-Hydroxyphenyl)pyruvate + L-Glutamate (R00734, EC 2.6.1.1, 2.6.1.9). Catalysed by aspartate aminotransferase: BLLJ_1744; histidinol-phosphate aminotransferase: BLLJ_1302; aspartate aminotransferase: BLLJ_0831.
* Prephenate => 3-(4-Hydroxyphenyl)pyruvate. Prephenate + NAD+ <=> 3-(4-Hydroxyphenyl)pyruvate + CO2 + NADH + H+ (R01728, EC 1.3.1.12). Catalysed by prephenate dehydrogenase: BLLJ_1221.
